Viral life cycle - HIV-1 - Marinobacter sp. NP-4(2019)
KEGG pathway manp03250
Organism: Marinobacter sp. NP-4(2019) (Prokaryotes > Bacteria > other Gammaproteobacteria > Marinobacter)
Projected from a reference pathway through KEGG orthologs, so not all of it need apply to this organism.
Class: Genetic Information Processing > Information processing in viruses

Genes:
* EHN06_09475: peptidylprolyl isomerase [K03767; EC 5.2.1.8]
